Phaeodactylum tricornutum CCAP 1055_GCF_000150955.2.seed (wupeng1998/PEAR): Pyruvate metabolism
Organism: Phaeodactylum tricornutum
9 reactions and 11 genes.
The model file names no subsystems; reactions are grouped by the subsystem or pathway that their identifiers have in BiGG, VMH, KEGG or MetaCyc, so a group may be only a fragment of its pathway.

1. phosphate:oxaloacetate carboxy-lyase (adding phosphate;phosphoenolpyruvate-forming), EC 4.1.1.31
   Phosphate + Oxaloacetate + H+ <-> H2O + CO2 + Phosphoenolpyruvate  (cytosol)
   Genes: XP_002182829.1 or XP_002181027.1

2. (S)-Lactate:ferricytochrome-c 2-oxidoreductase, EC 1.1.2.3
   2 Cytochrome c3+ + L-Lactate <-> Pyruvate + 2 H+ + 2 Cytochrome c2+  (cytosol)
   Genes: XP_002183215.1

3. (R)-Lactate:ferricytochrome-c 2-oxidoreductase, EC 1.1.2.4
   2 Cytochrome c3+ + D-Lactate <-> Pyruvate + 2 H+ + 2 Cytochrome c2+  (cytosol)
   Genes: XP_002184199.1

4. (R)-Lactate:NAD+ oxidoreductase, EC 1.1.1.28
   NAD + D-Lactate <-> NADH + Pyruvate + H+  (cytosol)
   Genes: XP_002176437.1

5. ATP:pyruvate,phosphate phosphotransferase, EC 2.7.9.1
   ATP + Phosphate + Pyruvate -> PPi + AMP + Phosphoenolpyruvate + 2 H+  (cytosol)
   Genes: XP_002182372.1

6. (R)-S-Lactoylglutathione hydrolase, EC 3.1.2.6
   H2O + (R)-S-Lactoylglutathione -> GSH + H+ + D-Lactate  (cytosol)
   Genes: XP_002185216.1

7. (R)-S-Lactoylglutathione methylglyoxal-lyase (isomerizing), EC 4.4.1.5
   (R)-S-Lactoylglutathione <-> GSH + 2-Oxopropanal  (cytosol)
   Genes: XP_002180432.1

8. acetyl-CoA:glyoxylate C-acetyltransferase (thioester-hydrolysing, carboxymethyl-forming), EC 2.3.3.9, 4.1.3.2
   H2O + Acetyl-CoA + Glyoxalate -> CoA + H+ + L-Malate  (cytosol)
   Genes: XP_002180227.1

9. (S)-malate:NAD+ oxidoreductase (decarboxylating), EC 1.1.1.38, 1.1.1.39
   NAD + L-Malate -> NADH + CO2 + Pyruvate  (cytosol)
   Genes: XP_002177890.1 or XP_002180331.1